AGORA2 Staphylococcus aureus subsp aureus MSSA476: Drug metabolism
Organism: Staphylococcus aureus subsp aureus MSSA476
4 reactions and 3 genes.

1. 5-aminosalicylic acid acetylation (AC5ASAe)
   5-Aminosalicylic Acid (Mesalamine) [extracellular space] + Acetyl-CoA [cytosol] -> N-Acetyl-5-Aminosalicylic Acid [extracellular space] + CoA [cytosol]
   Genes: 282459.5.2690_49.peg

2. Glycerone Phosphate Phosphohydrolase (Fostamatinib) (ALKP_R788e)
   O2 [extracellular space] + R788 (Fostamatinib) [extracellular space] -> CO2 [extracellular space] + H+ [cytosol] + phosphate [cytosol] + R406 [extracellular space]
   Genes: 282459.5.2617.peg

3. Cytidine Deaminase (Gemcitabine) (DFDCYTDD)
   Gemcitabine + H2O + H+ -> 2,2-Difluorodeoxyuridine + Ammonium  (cytosol)
   Genes: 282459.5.1566.peg

4. 5-aminosalicylic acid acetylation (ISNZDAe)
   Acetyl-CoA [cytosol] + Isoniazid [extracellular space] <-> N-Acetylisoniazid [extracellular space] + CoA [cytosol]
   Genes: 282459.5.2690_49.peg